Phosphonate and phosphinate metabolism in Escherichia coli O157:H7 str. Sakai
Subsystem of Path2Models BMID000000141309, a genome-scale metabolic model of Escherichia coli O157:H7 str. Sakai. It holds 6 reactions and 9 genes.
The model assigns no subsystems; reactions are grouped by the KEGG pathway of their KEGG reaction, so a group may be only a fragment of its pathway. Arrows are two-way because the pipeline did not curate directions.

- H2O + hydrogen phosphonatoacetate(2-) <-> H(+) + acetate + phosphate in the intracellular. Phosphonoacetate phosphonohydrolase (EC 3.11.1.2), encoded by ECs5090. KEGG R00318.
- H(+) + CoA + N-acetyl demethylphosphinothricin <-> acetyl-CoA(4-) + demethyl-phosphinothricin in the intracellular. acetyl-CoA:demethylphosphinothricin N-acetyltransferase (EC 2.3.1.-), encoded by ECs2052. KEGG R08871.
- H(+) + methylphosphonate + ATP <-> alpha-D-ribose 1-methylphosphonate 5-triphosphate + adenine in the intracellular. RXN0-6732.c (EC 2.7.8.37), encoded by ECs5079 or ECs5082 or ECs5083 or ECs5084. KEGG R10185.
- 2 H(+) + diphosphate(3-) + alpha-D-ribose 1-methylphosphonate 5-phosphate <-> alpha-D-ribose 1-methylphosphonate 5-triphosphate + H2O in the intracellular. RXN0-6733.c (EC 3.6.1.63), encoded by ECs5078. KEGG R10186.
- alpha-D-ribose 1-methylphosphonate 5-phosphate <-> kegg_C20440 + methane in the intracellular. alpha-D-Ribose 1-methylphosphonate 5-phosphate <=> alpha-D-Ribose-1,2-cyclic-phosphate-5-phosphate + Methane (EC 4.7.1.1), encoded by ECs5081. KEGG R10204.
- kegg_C20440 + H2O <-> alpha-D-ribose 1,5-bisphosphate in the intracellular. alpha-D-Ribose-1,2-cyclic-phosphate-5-phosphate + H2O <=> D-Ribose 1,5-bisphosphate (EC 3.1.4.55), encoded by ECs5075. KEGG R10205.